# Cardiolipin Biosynthesis CL(18:0/22:5(7Z,10Z,13Z,16Z,19Z)/18:0/22:6(4Z,7Z,10Z,13Z,16Z,19Z)) (SMP0093807, PW094828)

Organism: Rattus norvegicus
Category: Metabolic

## Summary
Cardiolipin (CL) is an important component of the inner mitochondrial membrane where it constitutes about 20% of the total lipid composition. It is essential for the optimal function of numerous enzymes that are involved in mitochondrial energy metabolism (Wikipedia). Cardiolipin biosynthesis occurs mainly in the mitochondria, but there also exists an alternative synthesis route for CDP-diacylglycerol that takes place in the endoplasmic reticulum. This second route may supplement this pathway. All membrane-localized enzymes are coloured dark green in the image. First, dihydroxyacetone phosphate (or glycerone phosphate) from glycolysis is used by the cytosolic enzyme glycerol-3-phosphate dehydrogenase [NAD(+)] to synthesize sn-glycerol 3-phosphate. Second, the mitochondrial outer membrane enzyme glycerol-3-phosphate acyltransferase esterifies an acyl-group to the sn-1 position of sn-glycerol 3-phosphate to form 1-acyl-sn-glycerol 3-phosphate (lysophosphatidic acid or LPA). Third, the enzyme 1-acyl-sn-glycerol-3-phosphate acyltransferase converts LPA into phosphatidic acid (PA or 1,2-diacyl-sn-glycerol 3-phosphate) by esterifying an acyl-group to the sn-2 position of the glycerol backbone. PA is then transferred to the inner mitochondrial membrane to continue cardiolipin synthesis. Fourth, magnesium-dependent phosphatidate cytidylyltransferase catalyzes the conversion of PA into CDP-diacylglycerol. Fifth, CDP-diacylglycerol--glycerol-3-phosphate 3-phosphatidyltransferase synthesizes phosphatidylglycerophosphate (PGP). Sixth, phosphatidylglycerophosphatase and protein-tyrosine phosphatase dephosphorylates PGP to form phosphatidylglycerol (PG). Last, cardiolipin synthase catalyzes the synthesis of cardiolipin by transferring a phosphatidyl group from a second CDP-diacylglycerol to PG. It requires a divalent metal cation cofactor.

## Reactions
1. NADH + Dihydroxyacetone phosphate + Hydrogen Ion => NAD + Glycerol 3-phosphate; catalyst: Glycerol-3-phosphate dehydrogenase [NAD(+)], cytoplasmic (Gpd1l)
2. Stearoyl-CoA + Glycerol 3-phosphate => Coenzyme A + LPA(18:0/0:0); catalyst: Glycerol-3-phosphate acyltransferase 2, mitochondrial (Gpat2)
3. Clupanodonoyl-CoA + LPA(18:0/0:0) => Coenzyme A + PA(18:0/22:5(7Z,10Z,13Z,16Z,19Z)); catalyst: 1-acylglycerol-3-phosphate O-acyltransferase 1
4. Transport: PA(18:0/22:5(7Z,10Z,13Z,16Z,19Z)) [Mitochondrial Outer Membrane] => PA(18:0/22:5(7Z,10Z,13Z,16Z,19Z)) [Mitochondrial Inner Membrane]
5. PA(18:0/22:5(7Z,10Z,13Z,16Z,19Z)) + Cytidine triphosphate => CDP-DG(18:0/22:5(7Z,10Z,13Z,16Z,19Z)) + Pyrophosphate; catalyst: Phosphatidate cytidylyltransferase (Cds2); EC 2.7.7.41
6. CDP-DG(18:0/22:5(7Z,10Z,13Z,16Z,19Z)) + Glycerol 3-phosphate => Cytidine monophosphate + PGP(18:0/22:5(7Z,10Z,13Z,16Z,19Z)); catalyst: CDP-diacylglycerol--glycerol-3-phosphate 3-phosphatidyltransferase (Pgs1); EC 2.7.8.5
7. Water + PGP(18:0/22:5(7Z,10Z,13Z,16Z,19Z)) => PG(18:0/22:5(7Z,10Z,13Z,16Z,19Z)) + Phosphate; catalyst: Phosphatidylglycerophosphatase and protein-tyrosine phosphatase 1 (Ptpmt1)
8. CDP-DG(18:0/22:6(4Z,7Z,10Z,13Z,16Z,19Z)) + PG(18:0/22:5(7Z,10Z,13Z,16Z,19Z)) => Cytidine monophosphate + CL(18:0/22:5(7Z,10Z,13Z,16Z,19Z)/18:0/22:6(4Z,7Z,10Z,13Z,16Z,19Z)); catalyst: Cardiolipin synthase (CMP-forming) (Crls1)

## Linked pathways
Glycolysis via Dihydroxyacetone phosphate

## Proteins
Phosphatidate cytidylyltransferase (Cds2, G3V8W2); Phosphatidylglycerophosphatase and protein-tyrosine phosphatase 1 (Ptpmt1, G3V7B6); CDP-diacylglycerol--glycerol-3-phosphate 3-phosphatidyltransferase (Pgs1, D4A5W8); Cardiolipin synthase (CMP-forming) (Crls1, Q5U2V5); Glycerol-3-phosphate dehydrogenase [NAD(+)] (Gpd1l, D3ZAP9); Glycerol-3-phosphate acyltransferase 2, mitochondrial (Gpat2, D3ZI76); 1-acylglycerol-3-phosphate O-acyltransferase 1

## Metabolites
CDP-DG(18:0/22:5(7Z,10Z,13Z,16Z,19Z)); CDP-DG(18:0/22:6(4Z,7Z,10Z,13Z,16Z,19Z)); CL(18:0/22:5(7Z,10Z,13Z,16Z,19Z)/18:0/22:6(4Z,7Z,10Z,13Z,16Z,19Z)); Clupanodonoyl-CoA; Coenzyme A; Cytidine monophosphate; Cytidine triphosphate; Dihydroxyacetone phosphate; Glycerol 3-phosphate; Hydrogen Ion; LPA(18:0/0:0); NAD; NADH; PA(18:0/22:5(7Z,10Z,13Z,16Z,19Z)); PG(18:0/22:5(7Z,10Z,13Z,16Z,19Z)); PGP(18:0/22:5(7Z,10Z,13Z,16Z,19Z)); Phosphate; Pyrophosphate; Stearoyl-CoA; Water